Tropane, piperidine and pyridine alkaloid biosynthesis in Escherichia coli (strain B / BL21-DE3)
Subsystem of Path2Models BMID000000142338, a genome-scale metabolic model of Escherichia coli (strain B / BL21-DE3). It holds 5 reactions and 7 genes.
The model assigns no subsystems; reactions are grouped by the KEGG pathway of their KEGG reaction, so a group may be only a fragment of its pathway. Arrows are two-way because the pipeline did not curate directions.

1. L-Phenylalanine:2-oxoglutarate aminotransferase (MNXR32168_i), EC 2.6.1.1, 2.6.1.24, 2.6.1.42, 2.6.1.5, 2.6.1.57, 2.6.1.58, 2.6.1.60, 2.6.1.7, 2.6.1.9
   2-oxoglutarate + L-phenylalanine <-> keto-phenylpyruvate + L-glutamate  (intracellular)
   Genes: ECD_03926 or ECD_01923 or MetaCyc_GIYE_963_MONOMER or MetaCyc_GIYE_3974_MONOMER

2. L-phenylalanine:pyruvate aminotransferase (MNXR8072_i), EC 2.6.1.58
   pyruvate + L-phenylalanine <-> keto-phenylpyruvate + L-alanine zwitterion  (intracellular)
   Genes: ECD_01923 or ECD_03926

3. L-lysine carboxy-lyase (cadaverine-forming) (MNXR3346_i), EC 4.1.1.18
   H(+) + L-lysinium(1+) <-> CO(2) + cadaverine  (intracellular)
   Genes: MetaCyc_GIYE_184_MONOMER or MetaCyc_GIYE_4050_MONOMER

4. primary-amine oxidase (MNXR16856_i), EC 1.4.3.21
   H(+) + H2O + dioxygen + cadaverine <-> H(+) + NH4(+) + hydrogen peroxide + 5-aminopentanal  (intracellular)
   Genes: ECD_01358

5. primary-amine oxidase (MNXR3833_i), EC 1.4.3.21, 1.4.3.6
   H(+) + NH4(+) + 1-methylpyrrolinium + hydrogen peroxide <-> H(+) + N-methylputrescinium(2+) + dioxygen  (intracellular)
   Genes: ECD_01358